Solanum_tuberosum_SEED_model (dengxiao01/model_contorl): Valine, leucine and isoleucine degradation
Organism: Solanum tuberosum
9 reactions and 4 genes.
The model file names no subsystems; reactions are grouped by the subsystem or pathway that their identifiers have in BiGG, VMH, KEGG or MetaCyc, so a group may be only a fragment of its pathway.

1. Isoleucine transaminase, EC 2.6.1.42
   2-Oxoglutarate + L-Isoleucine <=> L-Glutamate + 3MOP  (cytosol_0)
   Genes: PGSC0003DMT400055202 or PGSC0003DMT400012709 or PGSC0003DMT400044068 or PGSC0003DMT400012703

2. branched chain amino acid transaminase, EC 2.6.1.42, 2.6.1.6, 2.6.1.67
   2-Oxoglutarate + L-Leucine <=> L-Glutamate + 4MOP  (cytosol_0)
   Genes: PGSC0003DMT400055202 or PGSC0003DMT400012709 or PGSC0003DMT400044068 or PGSC0003DMT400012703

3. Valine transaminase, EC 2.6.1.42, 2.6.1.6
   2-Oxoglutarate + L-Valine <=> L-Glutamate + 3-Methyl-2-oxobutanoate  (cytosol_0)
   Genes: PGSC0003DMT400055202 or PGSC0003DMT400012709 or PGSC0003DMT400044068 or PGSC0003DMT400012703

4. Isoleucine transaminase d0, EC 2.6.1.42
   2-Oxoglutarate + L-Isoleucine <=> L-Glutamate + 3MOP  (stroma_0)
   Genes: PGSC0003DMT400055202 or PGSC0003DMT400012709 or PGSC0003DMT400044068 or PGSC0003DMT400012703

5. branched chain amino acid transaminase d0, EC 2.6.1.42, 2.6.1.6, 2.6.1.67
   2-Oxoglutarate + L-Leucine <=> L-Glutamate + 4MOP  (stroma_0)
   Genes: PGSC0003DMT400055202 or PGSC0003DMT400012709 or PGSC0003DMT400044068 or PGSC0003DMT400012703

6. Valine transaminase d0, EC 2.6.1.42, 2.6.1.6
   2-Oxoglutarate + L-Valine <=> L-Glutamate + 3-Methyl-2-oxobutanoate  (stroma_0)
   Genes: PGSC0003DMT400055202 or PGSC0003DMT400012709 or PGSC0003DMT400044068 or PGSC0003DMT400012703

7. Isoleucine transaminase m0, EC 2.6.1.42
   2-Oxoglutarate + L-Isoleucine <=> L-Glutamate + 3MOP  (mitochondria_0)
   Genes: PGSC0003DMT400055202 or PGSC0003DMT400012709 or PGSC0003DMT400044068 or PGSC0003DMT400012703

8. branched chain amino acid transaminase m0, EC 2.6.1.42, 2.6.1.6, 2.6.1.67
   2-Oxoglutarate + L-Leucine <=> L-Glutamate + 4MOP  (mitochondria_0)
   Genes: PGSC0003DMT400055202 or PGSC0003DMT400012709 or PGSC0003DMT400044068 or PGSC0003DMT400012703

9. Valine transaminase m0, EC 2.6.1.42, 2.6.1.6
   2-Oxoglutarate + L-Valine <=> L-Glutamate + 3-Methyl-2-oxobutanoate  (mitochondria_0)
   Genes: PGSC0003DMT400055202 or PGSC0003DMT400012709 or PGSC0003DMT400044068 or PGSC0003DMT400012703

Genes: PGSC0003DMT400055202, PGSC0003DMT400012709, PGSC0003DMT400044068, PGSC0003DMT400012703